One subsystem of Path2Models BMID000000140839, a genome-scale metabolic model of Shewanella piezotolerans (strain WP3 / JCM 13877): 25 reactions and 48 genes.
The model assigns no subsystems; reactions are grouped by the KEGG pathway of their KEGG reaction, so a group may be only a fragment of its pathway. Arrows are two-way because the pipeline did not curate directions.

1. 10-Formyltetrahydrofolate:L-methionyl-tRNA N-formyltransferase, EC 2.1.2.9
   (6S)-5,6,7,8-tetrahydrofolate + N-formylmethionyl-tRNA(fMet) <=> 10-formyltetrahydrofolate(2-) + Met-tRNA(Met)  (intracellular)
   Genes: swp_0056

2. L-Methionine:tRNAMet ligase (AMP-forming), EC 6.1.1.10
   H(+) + diphosphate(3-) + AMP + Met-tRNA(Met) <=> ATP + L-methionine zwitterion + tRNA(Met)  (intracellular)
   Genes: swp_2838 or MetaCyc_GH6V_2779_MONOMER

3. L-Cysteine:tRNA(Cys) ligase (AMP-forming), EC 6.1.1.16
   H(+) + ATP + L-cysteine zwitterion + tRNA(Cys) <=> diphosphate(3-) + AMP + L-cysteinyl-tRNA(Cys)  (intracellular)
   Genes: swp_3264 or MetaCyc_GH6V_3185_MONOMER

4. L-glutamate:tRNA(Glu) ligase (AMP-forming), EC 6.1.1.17, 6.1.1.24
   ATP + L-glutamate + tRNA(Glu) <=> diphosphate(3-) + AMP + L-glutamyl-tRNA(Glu)  (intracellular)
   Genes: swp_1661 or MetaCyc_GH6V_4254_MONOMER or MetaCyc_GH6V_1608_MONOMER

5. L-Glutamate:tRNA(Gln) ligase (AMP-forming), EC 6.1.1.24
   H(+) + ATP + tRNA(Gln) + L-glutamate <=> diphosphate(3-) + AMP + L-glutamyl-tRNA(Glu)  (intracellular)
   Genes: MetaCyc_GH6V_4254_MONOMER

6. Glu-tRNA(Gln):L-glutamine amido-ligase(ADP-forming), EC 6.3.5.7
   H2O + ATP + L-glutamine zwitterion + L-glutamyl-tRNA(Glu) <=> 2 H(+) + ADP + L-glutamate + Gln-tRNA(Gln) + phosphate  (intracellular)
   Genes: MetaCyc_GH6V_2421_MONOMER

7. L-Glutamine:tRNA(Gln) ligase (AMP-forming), EC 6.1.1.18
   H(+) + diphosphate(3-) + AMP + Gln-tRNA(Gln) <=> ATP + L-glutamine zwitterion + tRNA(Gln)  (intracellular)
   Genes: swp_3269 or MetaCyc_GH6V_4254_MONOMER or MetaCyc_GH6V_3190_MONOMER

8. L-Isoleucine:tRNA(Ile) ligase (AMP-forming), EC 6.1.1.5
   H(+) + diphosphate(3-) + AMP + L-isoleucyl-tRNA(Ile) <=> L-isoleucine zwitterion + ATP + tRNA(Ile)  (intracellular)
   Genes: swp_3728 or MetaCyc_GH6V_3628_MONOMER

9. L-Asparagine:tRNA(Asn) ligase (AMP-forming), EC 6.1.1.22
   H(+) + diphosphate(3-) + AMP + Asn-tRNA(Asn) <=> L-asparagine zwitterion + ATP + tRNA(Asn)  (intracellular)
   Genes: swp_2637 or MetaCyc_GH6V_2583_MONOMER

10. L-Histidine:tRNA(His) ligase (AMP-forming), EC 6.1.1.21
   H(+) + diphosphate(3-) + AMP + L-histidyl-tRNA(His) <=> L-histidine zwitterion + ATP + tRNA(His)  (intracellular)
   Genes: swp_1452 or MetaCyc_GH6V_1400_MONOMER

11. L-Phenylalanine:tRNA(Ala) ligase (AMP-forming), EC 6.1.1.20
   H(+) + diphosphate(3-) + AMP + L-phenylalanyl-tRNA(Phe) <=> ATP + tRNA(Phe) + L-phenylalanine  (intracellular)
   Genes: swp_3014 or swp_3015 or MetaCyc_GH6V_2948_MONOMER or MetaCyc_GH6V_2949_MONOMER

12. L-Arginine:tRNA(Arg) ligase (AMP-forming), EC 6.1.1.19
   2 H(+) + diphosphate(3-) + AMP + Arg-tRNA(Arg) <=> ATP + L-argininium(1+) + tRNA(Arg)  (intracellular)
   Genes: swp_0474 or MetaCyc_GH6V_464_MONOMER

13. glycine:tRNA(Gly) ligase (AMP-forming), EC 6.1.1.14
   H(+) + diphosphate(3-) + AMP + glycyl-tRNA(Gly) <=> glycine + ATP + tRNA(Gly)  (intracellular)
   Genes: swp_0020 or swp_0021 or MetaCyc_GH6V_21_MONOMER or MetaCyc_GH6V_22_MONOMER

14. L-Aspartate:tRNA(Asp) ligase (AMP-forming), EC 6.1.1.12, 6.1.1.23
   ATP + L-aspartate(1-) + tRNA(Asp) <=> diphosphate(3-) + AMP + L-aspartyl-tRNA(Asn)  (intracellular)
   Genes: swp_2351 or MetaCyc_GH6V_2295_MONOMER

15. L-Serine:tRNA(Ser) ligase (AMP-forming), EC 6.1.1.11
   H(+) + diphosphate(3-) + AMP + L-seryl-tRNA(Ser) <=> ATP + L-serine + tRNA(Ser)  (intracellular)
   Genes: swp_2587 or MetaCyc_GH6V_2537_MONOMER

16. L-serine:tRNASec ligase (AMP-forming), EC 6.1.1.11
   H(+) + ATP + L-serine + tRNA(Sec) <=> diphosphate(3-) + AMP + L-seryl-tRNA(Sec)  (intracellular)
   Genes: swp_2587 or MetaCyc_GH6V_2537_MONOMER

17. L-Valine:tRNAVal ligase (AMP-forming), EC 6.1.1.9
   H(+) + diphosphate(3-) + AMP + L-valyl-tRNA(Val) <=> L-valine zwitterion + ATP + tRNA(Val)  (intracellular)
   Genes: swp_0905 or MetaCyc_GH6V_872_MONOMER

18. L-Alanine:tRNA(Ala) ligase (AMP-forming), EC 6.1.1.7
   H(+) + diphosphate(3-) + AMP + Ala-tRNA(Ala) <=> ATP + L-alanine zwitterion + tRNA(Ala)  (intracellular)
   Genes: swp_1367 or MetaCyc_GH6V_3502_MONOMER or MetaCyc_GH6V_1316_MONOMER

19. L-Lysine:tRNALys ligase (AMP-forming), EC 6.1.1.6
   H(+) + ATP + L-lysinium(1+) + MNXM95609 <=> diphosphate(3-) + AMP + L-lysyl-tRNA(Lys)  (intracellular)
   Genes: swp_4303 or MetaCyc_GH6V_4176_MONOMER

20. L-Leucine:tRNA(Leu) ligase (AMP-forming), EC 6.1.1.4
   H(+) + diphosphate(3-) + AMP + Leu-tRNA(Leu) <=> L-leucine zwitterion + ATP + tRNA(Leu)  (intracellular)
   Genes: swp_3914 or MetaCyc_GH6V_3806_MONOMER

21. L-Threonine:tRNA(Thr) ligase (AMP-forming), EC 6.1.1.3
   H(+) + diphosphate(3-) + AMP + L-threonyl-tRNA(Thr) <=> L-threonine zwitterion + ATP + tRNA(Thr)  (intracellular)
   Genes: swp_2462 or MetaCyc_GH6V_2413_MONOMER

22. L-Tryptophan -tRNA(Trp) ligase (AMP-forming), EC 6.1.1.2
   H(+) + diphosphate(3-) + AMP + L-tryptophyl-tRNA(Trp) <=> ATP + tRNA(Trp) + L-tryptophan zwitterion  (intracellular)
   Genes: swp_2074 or MetaCyc_GH6V_2019_MONOMER

23. L-Tyrosine:tRNA(Tyr) ligase (AMP-forming), EC 6.1.1.1
   H(+) + diphosphate(3-) + AMP + L-tyrosyl-tRNA(Tyr) <=> ATP + L-tyrosine zwitterion + tRNA(Tyr)  (intracellular)
   Genes: swp_3837 or MetaCyc_GH6V_3732_MONOMER

24. L-proline:tRNA(Pro) ligase (AMP-forming), EC 6.1.1.15
   H(+) + diphosphate(3-) + AMP + L-prolyl-tRNA(Pro) <=> L-proline + ATP + tRNA(Pro)  (intracellular)
   Genes: swp_3484 or MetaCyc_GH6V_3393_MONOMER

25. selenophosphate:L-seryl-tRNASec selenium transferase, EC 2.9.1.1
   H(+) + phosphate + L-selenocysteinyl-tRNA(Sec) <=> selenophosphate + L-seryl-tRNA(Sec)  (intracellular)

Subsystem: Aminoacyl-tRNA biosynthesis